Valine, leucine and isoleucine biosynthesis in Methanobrevibacter smithii ATCC 35061
Subsystem of KBase model GCF_000016525.1, a genome-scale metabolic model of Methanobrevibacter smithii ATCC 35061. It holds 8 reactions and 7 genes.
The model file names no subsystems; reactions are grouped by the subsystem or pathway that their identifiers have in BiGG, VMH, KEGG or MetaCyc, so a group may be only a fragment of its pathway.

- H2O + Acetyl-CoA + 3-Methyl-2-oxobutanoate -> CoA + H+ + 2-Isopropylmalate in the cytosol. acetyl-CoA:3-methyl-2-oxobutanoate C-acetyltransferase (thioester-hydrolysing, carboxymethyl-forming) (EC 2.3.3.13, 4.1.3.12), encoded by MSM_RS01715 and MSM_RS06295.
- 2-Isopropylmalate <-> H2O + 2-Isopropylmaleate in the cytosol. 2-Isopropylmalate hydro-lyase (EC 4.2.1.33), encoded by MSM_RS06560 or hacA or (MSM_RS06560 and hacA).
- 3-Isopropylmalate <-> H2O + 2-Isopropylmaleate in the cytosol. 3-Isopropylmalate hydro-lyase (EC 4.2.1.33), encoded by MSM_RS06560 or hacA or (MSM_RS06560 and hacA).
- 2-Aceto-2-hydroxybutanoate <-> (R)-3-Hydroxy-3-methyl-2-oxopentanoate in the cytosol. (S)-2-Aceto-2-hydroxybutanoate:NADP+ oxidoreductase (isomerizing) (EC 1.1.1.86, 5.4.99.3), encoded by ilvC.
- NADP + 2,3-Dihydroxy-3-methylvalerate <-> NADPH + H+ + (R)-3-Hydroxy-3-methyl-2-oxopentanoate in the cytosol. (R)-2,3-Dihydroxy-3-methylpentanoate:NADP+ oxidoreductase (isomerizing) (EC 1.1.1.86), encoded by ilvC.
- NAD + 3-Isopropylmalate <-> NADH + H+ + 2-isopropyl-3-oxosuccinate in the cytosol. 3-Isopropylmalate:NAD+ oxidoreductase (EC 1.1.1.85), encoded by MSM_RS06555.
- 2,3-Dihydroxy-3-methylvalerate -> H2O + 3MOP in the cytosol. (R)-2,3-Dihydroxy-3-methylpentanoate hydro-lyase (EC 4.2.1.9), encoded by ilvD.
- NADP + 2,3-Dihydroxy-isovalerate <-> NADPH + H+ + 2-Oxo-3-hydroxyisovalerate in the cytosol. (R)-2,3-Dihydroxy-3-methylbutanoate:NADP+ oxidoreductase (isomerizing) (EC 1.1.1.86), encoded by ilvC.